Carbon metabolism - Staphylococcus saccharolyticus
KEGG pathway ssac01200
Organism: Staphylococcus saccharolyticus (Prokaryotes > Bacteria > Bacilli > Staphylococcus)
The steps and any description are KEGG's general ones. This genome's genes are matched to them by orthology.
Class: Pathway map

[Pentose phosphate pathway (Pentose phosphate cycle) (module M00004, complete in this genome)]
1. beta-D-Glucose 6-phosphate => D-Glucono-1,5-lactone 6-phosphate. beta-D-Glucose 6-phosphate + NADP+ <=> D-Glucono-1,5-lactone 6-phosphate + NADPH + H+ (R02736, EC 1.1.1.363, 1.1.1.49). Catalysed by glucose-6-phosphate 1-dehydrogenase: I6I31_09595. Alternatively: beta-D-Glucose 6-phosphate + NAD+ <=> D-Glucono-1,5-lactone 6-phosphate + NADH + H+ (R10907, EC 1.1.1.363). Catalysed by glucose-6-phosphate 1-dehydrogenase: I6I31_09595.
2. D-Glucono-1,5-lactone 6-phosphate => 6-Phospho-D-gluconate. D-Glucono-1,5-lactone 6-phosphate + H2O <=> 6-Phospho-D-gluconate (R02035, EC 3.1.1.31). Catalysed by 6-phosphogluconolactonase: I6I31_00080.
3. 6-Phospho-D-gluconate => D-Ribulose 5-phosphate. 6-Phospho-D-gluconate + NADP+ <=> D-Ribulose 5-phosphate + CO2 + NADPH + H+ (R01528, EC 1.1.1.44). Catalysed by 6-phosphogluconate dehydrogenase: gndA (I6I31_09610). Alternatively: 6-Phospho-D-gluconate + NAD+ <=> D-Ribulose 5-phosphate + CO2 + NADH + H+ (R10221, EC 1.1.1.343). Catalysed by 6-phosphogluconate dehydrogenase: gndA.
4. D-Ribulose 5-phosphate <=> D-Xylulose 5-phosphate (R01529, EC 5.1.3.1). Catalysed by ribulose-phosphate 3-epimerase: I6I31_08215.
5. From the product of step 3: D-Ribulose 5-phosphate <=> D-Ribose 5-phosphate. D-Ribose 5-phosphate <=> D-Ribulose 5-phosphate (R01056, EC 5.3.1.6). Catalysed by ribose 5-phosphate isomerase A: I6I31_01590.
6. D-Ribose 5-phosphate + D-Xylulose 5-phosphate <=> Sedoheptulose 7-phosphate + D-Glyceraldehyde 3-phosphate. Sedoheptulose 7-phosphate + D-Glyceraldehyde 3-phosphate <=> D-Ribose 5-phosphate + D-Xylulose 5-phosphate (R01641, EC 2.2.1.1). Catalysed by transketolase: tkt (I6I31_08820).
7. Sedoheptulose 7-phosphate + D-Glyceraldehyde 3-phosphate <=> D-Erythrose 4-phosphate + D-Fructose 6-phosphate (R08575, EC 2.2.1.2). Catalysed by transaldolase: I6I31_10870.
8. D-Erythrose 4-phosphate + D-Xylulose 5-phosphate <=> D-Fructose 6-phosphate + D-Glyceraldehyde 3-phosphate. D-Fructose 6-phosphate + D-Glyceraldehyde 3-phosphate <=> D-Erythrose 4-phosphate + D-Xylulose 5-phosphate (R01067, EC 2.2.1.1). Catalysed by transketolase: tkt.
9. D-Fructose 6-phosphate <=> alpha-D-Glucose 6-phosphate. alpha-D-Glucose 6-phosphate <=> D-Fructose 6-phosphate (R13199, EC 5.3.1.9). Catalysed by glucose-6-phosphate isomerase: I6I31_07115.
10. alpha-D-Glucose 6-phosphate <=> beta-D-Glucose 6-phosphate (R02739, EC 5.3.1.9). Catalysed by glucose-6-phosphate isomerase: I6I31_07115.

[Glycolysis (Embden-Meyerhof pathway), glucose => pyruvate (module M00001, complete in this genome)]
1. alpha-D-Glucose => alpha-D-Glucose 6-phosphate. ATP + alpha-D-Glucose <=> ADP + alpha-D-Glucose 6-phosphate (R01786, EC 2.7.1.2). Catalysed by glucokinase: I6I31_09800.
2. alpha-D-Glucose 6-phosphate <=> D-Fructose 6-phosphate. Reaction R13199 (I6I31_07115), as in step 9 of module M00004.
3. D-Fructose 6-phosphate => D-Fructose 1,6-bisphosphate. ATP + D-Fructose 6-phosphate <=> ADP + D-Fructose 1,6-bisphosphate (R00756, EC 2.7.1.11). Catalysed by 6-phosphofructokinase 1: pfkA (I6I31_10465).
4. D-Fructose 1,6-bisphosphate <=> Glycerone phosphate + D-Glyceraldehyde 3-phosphate (R01068, EC 4.1.2.13). Catalysed by fructose-bisphosphate aldolase, class I: I6I31_02785; fructose-bisphosphate aldolase, class II: I6I31_00660.
5. Glycerone phosphate <=> D-Glyceraldehyde 3-phosphate. D-Glyceraldehyde 3-phosphate <=> Glycerone phosphate (R01015, EC 5.3.1.1). Catalysed by triosephosphate isomerase (TIM): I6I31_06640.
6. D-Glyceraldehyde 3-phosphate <=> 3-Phospho-D-glyceroyl phosphate. D-Glyceraldehyde 3-phosphate + Orthophosphate + NAD+ <=> 3-Phospho-D-glyceroyl phosphate + NADH + H+ (R01061, EC 1.2.1.12, 1.2.1.59). Catalysed by glyceraldehyde 3-phosphate dehydrogenase (phosphorylating): gap (I6I31_06630); glyceraldehyde-3-phosphate dehydrogenase (NAD(P)+) (phosphorylating): gap (I6I31_10415). Alternatively: D-Glyceraldehyde 3-phosphate + Orthophosphate + NADP+ <=> 3-Phospho-D-glyceroyl phosphate + NADPH + H+ (R01063, EC 1.2.1.59). Catalysed by glyceraldehyde-3-phosphate dehydrogenase (NAD(P)+) (phosphorylating): gap.
7. 3-Phospho-D-glyceroyl phosphate <=> 3-Phospho-D-glycerate. ATP + 3-Phospho-D-glycerate <=> ADP + 3-Phospho-D-glyceroyl phosphate (R01512, EC 2.7.2.3). Catalysed by phosphoglycerate kinase: I6I31_06635.
8. 3-Phospho-D-glycerate <=> 2-Phospho-D-glycerate. 2-Phospho-D-glycerate <=> 3-Phospho-D-glycerate (R01518, EC 5.4.2.11, 5.4.2.12). Catalysed by 2,3-bisphosphoglycerate-dependent phosphoglycerate mutase: I6I31_02005; 2,3-bisphosphoglycerate-independent phosphoglycerate mutase: I6I31_06645.
9. 2-Phospho-D-glycerate <=> Phosphoenolpyruvate. 2-Phospho-D-glycerate <=> Phosphoenolpyruvate + H2O (R00658, EC 4.2.1.11). Catalysed by enolase 1/2/3: eno (I6I31_06650).
10. Phosphoenolpyruvate => Pyruvate. ATP + Pyruvate <=> ADP + Phosphoenolpyruvate (R00200, EC 2.7.1.40). Catalysed by pyruvate kinase: pyk (I6I31_10460).

[Citrate cycle (TCA cycle, Krebs cycle) (module M00009, complete in this genome)]
1. Acetyl-CoA + Oxaloacetate <=> Citrate. Citrate + CoA <=> Acetyl-CoA + H2O + Oxaloacetate (R00351, EC 2.3.3.5). Catalysed by 2-methylcitrate synthase: I6I31_10450.
2. Citrate => Isocitrate. Citrate <=> cis-Aconitate + H2O (R01325, EC 4.2.1.3). Catalysed by aconitate hydratase A / 2-methylisocitrate dehydratase: acnA (I6I31_08855). Then: Isocitrate <=> cis-Aconitate + H2O (R01900, EC 4.2.1.3). Catalysed by aconitate hydratase A / 2-methylisocitrate dehydratase: acnA. Alternatively: Citrate <=> Isocitrate (R01324, EC 4.2.1.3). Catalysed by aconitate hydratase A / 2-methylisocitrate dehydratase: acnA.
3. Isocitrate => 2-Oxoglutarate. Isocitrate + NADP+ <=> Oxalosuccinate + NADPH + H+ (R01899, EC 1.1.1.42). Catalysed by isocitrate dehydrogenase: icd (I6I31_10445). Then: Oxalosuccinate <=> 2-Oxoglutarate + CO2 (R00268, EC 1.1.1.42). Catalysed by isocitrate dehydrogenase: icd. Alternatively: Isocitrate + NADP+ <=> 2-Oxoglutarate + CO2 + NADPH + H+ (R00267, EC 1.1.1.42). Catalysed by isocitrate dehydrogenase: icd.
4. 2-Oxoglutarate + Enzyme N6-(lipoyl)lysine => [Dihydrolipoyllysine-residue succinyltransferase] S-succinyldihydrolipoyllysine. Reaction R00621 then R03316 or R01700. No gene is listed for this step.
5. [Dihydrolipoyllysine-residue succinyltransferase] S-succinyldihydrolipoyllysine => Succinyl-CoA + Enzyme N6-(dihydrolipoyl)lysine. Reaction R02570. No gene is listed for this step.
6. Enzyme N6-(dihydrolipoyl)lysine => Enzyme N6-(lipoyl)lysine. Enzyme N6-(dihydrolipoyl)lysine + NAD+ <=> Enzyme N6-(lipoyl)lysine + NADH + H+ (R07618, EC 1.8.1.4). Catalysed by dihydrolipoyl dehydrogenase: lpdA (I6I31_07705), lpdA (I6I31_09650).
- Alternative to steps 4-5: 2-Oxoglutarate <=> Succinyl-CoA. 2 Reduced ferredoxin + Succinyl-CoA + CO2 + 2 H+ <=> 2 Oxidized ferredoxin + 2-Oxoglutarate + CoA (R01197, EC 1.2.7.11, 1.2.7.3). Catalysed by 2-oxoglutarate/2-oxoacid ferredoxin oxidoreductase subunit alpha: I6I31_08555; 2-oxoglutarate/2-oxoacid ferredoxin oxidoreductase subunit beta: I6I31_08560.
7. Succinyl-CoA <=> Succinate. ATP + Succinate + CoA <=> ADP + Orthophosphate + Succinyl-CoA (R00405, EC 6.2.1.5). Catalysed by succinyl-CoA synthetase alpha subunit: sucD (I6I31_08350); succinyl-CoA synthetase beta subunit: sucC (I6I31_08345).
8. Succinate <=> Fumarate. Quinone + Succinate <=> Hydroquinone + Fumarate (R02164, EC 1.3.5.1). Catalysed by succinate dehydrogenase flavoprotein subunit: sdhA (I6I31_07940); succinate dehydrogenase iron-sulfur subunit: sdhB (I6I31_07945); succinate dehydrogenase cytochrome b subunit: I6I31_07935.
9. Fumarate <=> (S)-Malate. (S)-Malate <=> Fumarate + H2O (R01082, EC 4.2.1.2). Catalysed by fumarate hydratase, class II: fumC (I6I31_11075).
10. (S)-Malate => Oxaloacetate. (S)-Malate + Quinone <=> Oxaloacetate + Hydroquinone (R00361, EC 1.1.5.4). Catalysed by malate dehydrogenase (quinone): mqo (I6I31_02795), mqo (I6I31_03470), mqo (I6I31_04130).

[Glycine cleavage system (module M00621, complete in this genome)]
1. Glycine + Lipoylprotein <=> [Protein]-S8-aminomethyldihydrolipoyllysine + CO2 (R03425, EC 1.4.4.2). Catalysed by glycine cleavage system P protein (glycine dehydrogenase) subunit 1: gcvPA (I6I31_09755); glycine cleavage system P protein (glycine dehydrogenase) subunit 2: gcvPB (I6I31_09750).
2. [Protein]-S8-aminomethyldihydrolipoyllysine + Tetrahydrofolate <=> Dihydrolipoylprotein + 5,10-Methylenetetrahydrofolate + Ammonia (R04125, EC 2.1.2.10). Catalysed by glycine cleavage system T protein (aminomethyltransferase): gcvT (I6I31_09760).
3. Dihydrolipoylprotein => Lipoylprotein. Dihydrolipoylprotein + NAD+ <=> Lipoylprotein + NADH + H+ (R03815, EC 1.8.1.4). Catalysed by dihydrolipoyl dehydrogenase: lpdA.
4. From the substrate of step 2: Glycine + Tetrahydrofolate => Ammonia + 5,10-Methylenetetrahydrofolate. Glycine + Tetrahydrofolate + NAD+ <=> 5,10-Methylenetetrahydrofolate + Ammonia + CO2 + NADH + H+ (R01221, EC 1.4.1.27). Catalysed by glycine cleavage system P protein (glycine dehydrogenase) subunit 1: gcvPA; glycine cleavage system P protein (glycine dehydrogenase) subunit 2: gcvPB; dihydrolipoyl dehydrogenase: lpdA; glycine cleavage system T protein (aminomethyltransferase): gcvT; glycine cleavage system H protein: gcvH (I6I31_06820).

[Cysteine biosynthesis, serine => cysteine (module M00021, complete in this genome)]
1. L-Serine => O-Acetyl-L-serine. L-Serine + Acetyl-CoA <=> O-Acetyl-L-serine + CoA (R00586, EC 2.3.1.30). Catalysed by serine O-acetyltransferase: I6I31_03105, cysE (I6I31_05395).
2. O-Acetyl-L-serine + Hydrogen sulfide => L-Cysteine. O-Acetyl-L-serine + Hydrogen sulfide <=> L-Cysteine + Acetate (R00897, EC 2.5.1.47). Catalysed by cysteine synthase: cysK (I6I31_05245).

[Phosphate acetyltransferase-acetate kinase pathway, acetyl-CoA => acetate (module M00579, complete in this genome)]
1. Acetyl-CoA <=> Acetyl phosphate. Acetyl-CoA + Orthophosphate <=> CoA + Acetyl phosphate (R00230, EC 2.3.1.8). Catalysed by phosphate acetyltransferase: pta (I6I31_05715).
2. Acetyl phosphate <=> Acetate. ATP + Acetate <=> ADP + Acetyl phosphate (R00315, EC 2.7.2.1). Catalysed by acetate kinase: I6I31_10525.

[Reductive citrate cycle (Arnon-Buchanan cycle) (module M00173, partly present)]
1. Acetyl-CoA <=> Pyruvate. 2 Reduced ferredoxin + Acetyl-CoA + CO2 + 2 H+ <=> 2 Oxidized ferredoxin + Pyruvate + CoA (R01196, EC 1.2.7.11). Catalysed by 2-oxoglutarate/2-oxoacid ferredoxin oxidoreductase subunit alpha: I6I31_08555; 2-oxoglutarate/2-oxoacid ferredoxin oxidoreductase subunit beta: I6I31_08560.
2. Pyruvate => Phosphoenolpyruvate. ATP + Pyruvate + Orthophosphate <=> AMP + Phosphoenolpyruvate + Diphosphate (R00206, EC 2.7.9.1). Catalysed by pyruvate, orthophosphate dikinase: I6I31_02805.
3. Phosphoenolpyruvate => Oxaloacetate. Reaction R00345. No gene is listed for this step.
- Alternative to steps 2-3: Pyruvate => Oxaloacetate. ATP + Pyruvate + HCO3- <=> ADP + Orthophosphate + Oxaloacetate (R00344, EC 6.4.1.1). Catalysed by pyruvate carboxylase: I6I31_07795.
4. Oxaloacetate <=> (S)-Malate. Reaction R00342. No gene is listed for this step.
5. (S)-Malate <=> Fumarate. Reaction R01082 (fumC), as in step 9 of module M00009.
6. Fumarate <=> Succinate. Reaction R02164 (sdhA, sdhB, I6I31_07935), as in step 8 of module M00009.
7. Succinate <=> Succinyl-CoA. Reaction R00405 (sucD, sucC), as in step 7 of module M00009.
8. Succinyl-CoA <=> 2-Oxoglutarate. Reaction R01197 (I6I31_08555, I6I31_08560), as in the alternative to steps 4-5 of module M00009.
9. 2-Oxoglutarate <=> Isocitrate. Reaction R00267 (icd), as in step 3 of module M00009.
10. Isocitrate => cis-Aconitate. Reaction R01900 (acnA), as in step 2 of module M00009.
11. cis-Aconitate => Citrate. Reaction R01325 (acnA), as in step 2 of module M00009.
12. Citrate => (3S)-Citryl-CoA. Reaction R01322. No gene is listed for this step.
13. (3S)-Citryl-CoA => Oxaloacetate + Acetyl-CoA. Reaction R00354. No gene is listed for this step.

[Further reactions]
- Acetyl-CoA => Malonyl-CoA. ATP + Acetyl-CoA + HCO3- <=> ADP + Orthophosphate + Malonyl-CoA (R00742, EC 6.4.1.2). Catalysed by acetyl-CoA carboxylase, biotin carboxylase subunit: accC (I6I31_09690), I6I31_10070; acetyl-CoA carboxylase carboxyl transferase subunit alpha: I6I31_10470; acetyl-CoA carboxylase carboxyl transferase subunit beta: I6I31_10475; acetyl-CoA carboxylase biotin carboxyl carrier protein: accB (I6I31_09695), I6I31_10075.
- Acetoacetyl-CoA <=> Acetyl-CoA. 2 Acetyl-CoA <=> CoA + Acetoacetyl-CoA (R00238, EC 2.3.1.9). Catalysed by acetyl-CoA C-acetyltransferase: I6I31_04540.
- D-Erythrose 4-phosphate + Glycerone phosphate => Sedoheptulose 1,7-bisphosphate. Sedoheptulose 1,7-bisphosphate <=> Glycerone phosphate + D-Erythrose 4-phosphate (R01829, EC 4.1.2.13). Catalysed by fructose-bisphosphate aldolase, class I: I6I31_02785; fructose-bisphosphate aldolase, class II: I6I31_00660.
- Hydrogen peroxide => Oxygen. 2 Hydrogen peroxide <=> Oxygen + 2 H2O (R00009, EC 1.11.1.6). Catalysed by catalase: I6I31_08780.
- Glycine => L-Serine. 5,10-Methylenetetrahydrofolate + Glycine + H2O <=> Tetrahydrofolate + L-Serine (R00945, EC 2.1.2.1). Catalysed by glycine hydroxymethyltransferase: I6I31_00600.
- (S)-Malate <=> Pyruvate. (S)-Malate + NAD+ <=> Pyruvate + CO2 + NADH + H+ (R00214, EC 1.1.1.38). Catalysed by malate dehydrogenase (oxaloacetate-decarboxylating): I6I31_10480.
- Formate + Tetrahydrofolate => 10-Formyltetrahydrofolate. Tetrahydrofolate + Formate + ATP <=> ADP + Orthophosphate + 10-Formyltetrahydrofolate (R00943, EC 6.3.4.3). Catalysed by formate--tetrahydrofolate ligase: I6I31_10620.
- 10-Formyltetrahydrofolate => 5,10-Methenyltetrahydrofolate. 5,10-Methenyltetrahydrofolate + H2O <=> 10-Formyltetrahydrofolate + H+ (R01655, EC 3.5.4.9). Catalysed by methylenetetrahydrofolate dehydrogenase (NADP+) / methenyltetrahydrofolate cyclohydrolase: folD (I6I31_07545).
- 5,10-Methenyltetrahydrofolate => 5,10-Methylenetetrahydrofolate. 5,10-Methylenetetrahydrofolate + NADP+ <=> 5,10-Methenyltetrahydrofolate + NADPH (R01220, EC 1.5.1.5). Catalysed by methylenetetrahydrofolate dehydrogenase (NADP+) / methenyltetrahydrofolate cyclohydrolase: folD.
- D-Ribulose 5-phosphate + Formaldehyde <=> D-arabino-Hex-3-ulose 6-phosphate (R05338, EC 4.1.2.43). Catalysed by 3-hexulose-6-phosphate synthase: hxlA (I6I31_05635).
- D-Ribose 5-phosphate <=> 5-Phospho-alpha-D-ribose 1-diphosphate. ATP + D-Ribose 5-phosphate <=> AMP + 5-Phospho-alpha-D-ribose 1-diphosphate (R01049, EC 2.7.6.1). Catalysed by ribose-phosphate pyrophosphokinase: I6I31_05180.
- (Z)-But-2-ene-1,2,3-tricarboxylate <=> (2S,3R)-3-Hydroxybutane-1,2,3-tricarboxylate. (2S,3R)-3-Hydroxybutane-1,2,3-tricarboxylate <=> (Z)-But-2-ene-1,2,3-tricarboxylate + H2O (R04425, EC 4.2.1.99). Catalysed by aconitate hydratase A / 2-methylisocitrate dehydratase: acnA.
- Pyruvate => Acetyl-CoA. Pyruvate + CoA + NAD+ <=> Acetyl-CoA + CO2 + NADH + H+ (R00209, EC 1.2.1.104). Catalysed by pyruvate dehydrogenase E1 component subunit alpha: pdhA (I6I31_07690); pyruvate dehydrogenase E1 component subunit beta: I6I31_07695; dihydrolipoyl dehydrogenase: lpdA; pyruvate dehydrogenase E2 component (dihydrolipoyllysine-residue acetyltransferase): I6I31_07700.
- 2-Oxoglutarate => Succinyl-CoA. 2-Oxoglutarate + CoA + NAD+ <=> Succinyl-CoA + CO2 + NADH + H+ (R08549, EC 1.2.1.105). Catalysed by dihydrolipoyl dehydrogenase: lpdA.
- alpha-D-Glucose 6-phosphate <=> beta-D-Fructose 6-phosphate (R02740, EC 5.3.1.9). Catalysed by glucose-6-phosphate isomerase: I6I31_07115.
- L-Serine => Ammonia + Pyruvate. L-Serine <=> Pyruvate + Ammonia (R00220, EC 4.3.1.17, 4.3.1.19). Catalysed by L-serine dehydratase: sdaAA (I6I31_02390), sdaAB (I6I31_02395); threonine dehydratase: tdcB (I6I31_04385).
- Ammonia => Carbamoyl phosphate. ATP + Ammonia + HCO3- <=> ADP + Carbamoyl phosphate + H2O (R00150, EC 2.7.2.2). Catalysed by carbamate kinase: arcC (I6I31_03635).
- D-Gluconic acid => 6-Phospho-D-gluconate. ATP + D-Gluconic acid <=> ADP + 6-Phospho-D-gluconate (R01737, EC 2.7.1.12). Catalysed by gluconokinase: gntK (I6I31_02245).
- Formaldehyde => Formate. S-(Hydroxymethyl)glutathione + NAD+ <=> S-Formylglutathione + NADH + H+ (R06983, EC 1.1.1.284). Catalysed by S-(hydroxymethyl)glutathione dehydrogenase / alcohol dehydrogenase: I6I31_04155.

[Modules complete in this genome]
- Cysteine biosynthesis, serine => cysteine (M00021)
- Citrate cycle, first carbon oxidation, oxaloacetate => 2-oxoglutarate (M00010)
- Citrate cycle, second carbon oxidation, 2-oxoglutarate => oxaloacetate (M00011)
- Glycolysis, core module involving three-carbon compounds (M00002)
- Pentose phosphate pathway (Pentose phosphate cycle) (M00004)
- PRPP biosynthesis, ribose-5P => PRPP (M00005)
- Pentose phosphate pathway, oxidative phase, glucose-6P => ribulose-5P (M00006)
- Glycolysis (Embden-Meyerhof pathway), glucose => pyruvate (M00001)
- Pentose phosphate pathway, non-oxidative phase, fructose-6P => ribose-5P (M00007)
- Citrate cycle (TCA cycle, Krebs cycle) (M00009)
- Glycine cleavage system (M00621)
- Phosphate acetyltransferase-acetate kinase pathway, acetyl-CoA => acetate (M00579)
- Pyruvate oxidation, pyruvate => acetyl-CoA (M00307)
